Pentose phosphate pathway in Mycobacteroides abscessus
Subsystem of 36809.583 (emmamglass/ProbioticsAndWomensHealth), a genome-scale metabolic model of Mycobacteroides abscessus. It holds 18 reactions and 23 genes.
The model file names no subsystems; reactions are grouped by the subsystem or pathway that their identifiers have in BiGG, VMH, KEGG or MetaCyc, so a group may be only a fragment of its pathway.
Gene identifiers with a prefix, such as mmv:MYCMA_2269, appear to be sequence matches in KEGG and can belong to other species.

- deoxyribose-5-phosphate <-> Acetaldehyde + Glyceraldehyde3-phosphate in the cytosol. 2-Deoxy-D-Ribose-5-Phosphate Acetaldehyde-Lyase (D-Glyceraldehyde-3-Phosphate-Forming) (EC 4.1.2.4), encoded by mmv:MYCMA_2269.
- Sedoheptulose7-phosphate + Glyceraldehyde3-phosphate <-> D-fructose-6-phosphate + D-Erythrose4-phosphate in the cytosol. Transaldolase (EC 2.2.1.2), encoded by mab:MAB_2760.
- D-Xylulose5-phosphate + D-Erythrose4-phosphate <-> Glyceraldehyde3-phosphate + 6-O-phosphonato-beta-D-fructofuranose in the cytosol. D-Fructose 6-phosphate:D-glyceraldehyde-3-phosphate glycolaldehyde transferase (EC 2.2.1.1), encoded by mab:MAB_2759 or apv:Apar_0129.
- D-Xylulose5-phosphate + alpha-D-Ribose 5-phosphate <-> Glyceraldehyde3-phosphate + Sedoheptulose7-phosphate in the cytosol. Transketolase (EC 2.2.1.1), encoded by mab:MAB_2759 or apv:Apar_0129.
- Q + ALPHA-D-GLUCOSE <-> Gluconolactone + QH2 in the cytosol. D-glucose:ubiquinone oxidoreductase (EC 1.1.5.2), encoded by add:HUW48_12280.
- H2O + Gluconolactone <-> GLCN + H+ in the cytosol. D-Glucono-1,5-lactone lactonohydrolase (EC 3.1.1.17), encoded by pmob:HG718_02890.
- GLCN + ATP <-> ADP + H+ + 6-Phospho-D-gluconate in the cytosol. Gluconokinase (EC 2.7.1.12), encoded by ttk:TST_0022 or mab:MAB_3635c.
- 6-Phospho-D-gluconate + NADP <-> D-Ribulose5-phosphate + NADPH + CO2 in the cytosol. Phosphogluconate Dehydrogenase (Decarboxylating) (EC 1.1.1.351, 1.1.1.44), encoded by mab:MAB_0003 or snu:SPNA45_01674 or mab:MAB_2413c or mkr:MKOR_00050.
- D-Ribulose5-phosphate <-> D-Xylulose5-phosphate in the cytosol. Erythrose-4-Phosphate Epimerase (EC 5.1.3.1), encoded by mabl:MMASJCM_2768.
- D-Xylulose5-phosphate + Phosphate -> Glyceraldehyde3-phosphate + H2O + Acetylphosphate in the cytosol. D-Xylulose 5-Phosphate D-Glyceraldehyde-3-Phosphate-Lyase (Adding Phosphate; Acetyl-Phosphate-Forming) (EC 4.1.2.22, 4.1.2.9), encoded by mab:MAB_2505c.
- ribose-5-phosphate <-> D-Ribulose5-phosphate in the cytosol. 5-phosphoribose isomerase (EC 5.3.1.6), encoded by mab:MAB_1574.
- H2O + 6-phospho-D-glucono-1-5-lactone <-> H+ + 6-Phospho-D-gluconate in the cytosol. 6-Phosphogluconolactonase (EC 3.1.1.31), encoded by scc:Spico_0154 or mab:MAB_2763.
- Ribose 1-phosphate <-> alpha-D-Ribose 5-phosphate in the cytosol. Phosphoglucomutase (EC 5.4.2.2, 5.4.2.7), encoded by mab:MAB_3450c or salx:SALLE_v1c03860.
- ATP + D-Ribose <-> ADP + H+ + ribose-5-phosphate in the cytosol. Ribokinase (EC 2.7.1.15), encoded by mabb:MASS_1711.
- ATP + ribose-5-phosphate <-> AMP + H+ + PRPP in the cytosol. 5-phosphoribose pyrophosphorylase (EC 2.7.6.1), encoded by mab:MAB_1147c.
- ADP + H+ + deoxyribose-5-phosphate <-> Thyminose + ATP in the cytosol. Deoxyribokinase (EC 2.7.1.15), encoded by mabb:MASS_1711.
- NADP + beta-D-Glucose 6-phosphate <-> 6-phospho-D-glucono-1-5-lactone + NADPH + H+ in the cytosol. 6-phosphoglucose dehydrogenase (EC 1.1.1.49), encoded by mab:MAB_2761.
- ATP + Glycerate <-> ADP + H+ + 2-Phospho-D-glycerate in the cytosol. ATP:(R)-glycerate 2-phosphotransferase (EC 2.7.1.-, 2.7.1.165, 2.7.1.31), encoded by mab:MAB_1956.

Genes: mab:MAB_0003, snu:SPNA45_01674, mab:MAB_2413c, mkr:MKOR_00050, mab:MAB_2505c, mabl:MMASJCM_2768, mmv:MYCMA_2269, add:HUW48_12280, mab:MAB_2760, mab:MAB_2759, apv:Apar_0129, ttk:TST_0022, mab:MAB_3635c, pmob:HG718_02890, mab:MAB_3450c, salx:SALLE_v1c03860, mabb:MASS_1711, mab:MAB_1147c, mab:MAB_2761, scc:Spico_0154, mab:MAB_2763, mab:MAB_1956, mab:MAB_1574